AGORA 1.03 Lactobacillus brevis subsp. gravesensis ATCC 27305: CoA synthesis
Organism: Lactobacillus brevis subsp. gravesensis ATCC 27305
8 reactions and 10 genes.

1. acyl-carrier protein synthase, EC 2.7.8.7
   apoprotein + CoA => acyl carrier protein + H+ + adenosine 3,5-bismonophosphate(4-)  (cytosol)
   Genes: 525310.3.peg.2705

2. 2 dehydropantoate 2 reductase
   2-Dehydropantoate + H+ + NADPH <=> NADP+ + (R)-Pantoate  (cytosol)
   Genes: 525310.3.peg.1116 or (525310.3.peg.1291 and 525310.3.peg.1295) or 525310.3.peg.1467 or 525310.3.peg.1471

3. Pantothenate Kinase, EC 2.7.1.33
   ATP + (R)-Pantothenate => D-4-Phosphopantothenate + ADP + H+  (cytosol)
   Genes: 525310.3.peg.1720

4. Phosphopantothenate-Cysteine Ligase, EC 6.3.2, 6.3.2.5
   D-4-Phosphopantothenate + ATP + L-cysteine => N-((R)-4-Phosphopantothenoyl)-L-cysteine + AMP + H+ + Diphosphate  (cytosol)
   Genes: 525310.3.peg.2346

5. Phosphopantothenoylcysteine Decarboxylase, EC 4.1.1.36
   N-((R)-4-Phosphopantothenoyl)-L-cysteine + H+ => CO2 + Pantetheine 4-phosphate  (cytosol)
   Genes: 525310.3.peg.2346

6. Phosphopantetheine Adenylyltransferase (Ec 2.7.7.3)
   ATP + H+ + Pantetheine 4-phosphate => Dephospho-CoA + Diphosphate  (cytosol)
   Genes: 525310.3.peg.2806

7. Dephospho Coenzyme A Kinase, EC 2.7.1.24
   ATP + Dephospho-CoA => ADP + CoA + H+  (cytosol)
   Genes: 525310.3.peg.2413

8. (R)-4-Phosphopantothenate:L-Cysteine Ligase Ec:6.3.2.5
   D-4-Phosphopantothenate + CTP + L-cysteine => N-((R)-4-Phosphopantothenoyl)-L-cysteine + CMP + H+ + Diphosphate  (cytosol)
   Genes: 525310.3.peg.2346

Genes: 525310.3.peg.2705, 525310.3.peg.2413, 525310.3.peg.1116, 525310.3.peg.1291, 525310.3.peg.1295, 525310.3.peg.1467, 525310.3.peg.1471, 525310.3.peg.1720, 525310.3.peg.2346, 525310.3.peg.2806